Transport, periplasmatic in Escherichia coli KTE230 (part 5 of 6)
Subsystem of AGORA2 Escherichia coli KTE230, a genome-scale metabolic model of Escherichia coli KTE230, version 2.01. It holds 1140 reactions.

760. Menaquinone 7 secretion, periplasmatic (MQN7tepp)
   Menaquinone 7 [cytosol] → Menaquinone 7 [periplasm]

761. Menaquinone 7 diffusion extracellular to periplasm (MQN7tex)
   Menaquinone 7 [extracellular space] ⇌ Menaquinone 7 [periplasm]

762. Morphine 3-Glucuronide diffusion extracellular to periplasm (MRPHN_3GLCtex)
   Morphine 3-Glucuronide [extracellular space] ⇌ Morphine 3-Glucuronide [periplasm]

763. Glucuronate transport in via proton symport Morphine 3-Glucuronide, periplasmatic (MRPHN_3GLCt2pp)
   H+ [periplasm] + Morphine 3-Glucuronide [periplasm] → H+ [cytosol] + Morphine 3-Glucuronide [cytosol]

764. Morphine 6-Glucuronide diffusion extracellular to periplasm (MRPHN_6GLCtex)
   Morphine 6-Glucuronide [extracellular space] ⇌ Morphine 6-Glucuronide [periplasm]

765. Glucuronate transport in via proton symport Morphine 6-Glucuronide, periplasmatic (MRPHN_6GLCt2pp)
   H+ [periplasm] + Morphine 6-Glucuronide [periplasm] → H+ [cytosol] + Morphine 6-Glucuronide [cytosol]

766. beta-glucuronidase reaction product export Morphine, periplasmatic (MRPHNtepp)
   Morphine [cytosol] → Morphine [periplasm]

767. Morphine diffusion extracellular to periplasm (MRPHNtex)
   Morphine [extracellular space] ⇌ Morphine [periplasm]

768. methanesulfonate diffusion extracellular to periplasm (MSO3tex)
   methanesulfonate [extracellular space] ⇌ methanesulfonate [periplasm]

769. methanesulfonate transport via ABC system (periplasm), periplasmatic (MSO3abcpp)
   ATP [cytosol] + H2O [cytosol] + methanesulfonate [periplasm] → ADP [cytosol] + H+ [cytosol] + methanesulfonate [cytosol] + phosphate [cytosol]

770. Transport of Thf, Extracellular , periplasmatic (MTHFTepp)
   5-Methyltetrahydrofolate [cytosol] → 5-Methyltetrahydrofolate [periplasm]

771. Metronidazole Beta-D-Glucuronide diffusion extracellular to periplasm (MTZ_GLCtex)
   Metronidazole Beta-D-Glucuronide [extracellular space] ⇌ Metronidazole Beta-D-Glucuronide [periplasm]

772. Glucuronate transport in via proton symport Metronidazole Beta-D-Glucuronide, periplasmatic (MTZ_GLCt2pp)
   H+ [periplasm] + Metronidazole Beta-D-Glucuronide [periplasm] → H+ [cytosol] + Metronidazole Beta-D-Glucuronide [cytosol]

773. beta-glucuronidase reaction product export Metronidazole, periplasmatic (MTZtepp)
   Metronidazole [cytosol] → Metronidazole [periplasm]

774. Metronidazole diffusion extracellular to periplasm (MTZtex)
   Metronidazole [extracellular space] ⇌ Metronidazole [periplasm]

775. Sodium diffusion extracellular to periplasm (NA1tex)
   Sodium [extracellular space] ⇌ Sodium [periplasm]

776. Nicotinic acid transport by proton symport reversible, periplasmatic (NACt2rpp)
   H+ [cytosol] + Nicotinate [cytosol] ⇌ H+ [periplasm] + Nicotinate [periplasm]

777. Nicotinate diffusion extracellular to periplasm (NACtex)
   Nicotinate [extracellular space] ⇌ Nicotinate [periplasm]

778. Sodium Proton Antiporter (H:Na Is 1:1), periplasmatic (NAt3_1pp)
   H+ [periplasm] + Sodium [cytosol] ⇌ H+ [cytosol] + Sodium [periplasm]

779. Nicotinamide transport by proton symport reversible, periplasmatic (NCAMt2rpp)
   H+ [cytosol] + Nicotinamide [cytosol] ⇌ H+ [periplasm] + Nicotinamide [periplasm]

780. Nicotinamide diffusion extracellular to periplasm (NCAMtex)
   Nicotinamide [extracellular space] ⇌ Nicotinamide [periplasm]

781. Transport of Ammonium ion, periplasmatic (NH4tbpp)
   Ammonium [periplasm] ⇌ Ammonium [cytosol]

782. Ammonium diffusion extracellular to periplasm (NH4tex)
   Ammonium [extracellular space] ⇌ Ammonium [periplasm]

783. NMN diffusion extracellular to periplasm (NMNtex)
   NMN [extracellular space] ⇌ NMN [periplasm]

784. NMN permease, periplasmatic (NMNPpp)
   NMN [periplasm] → NMN [cytosol]

785. Nitrite diffusion extracellular to periplasm (NO2tex)
   Nitrite [extracellular space] ⇌ Nitrite [periplasm]

786. nitrite transport in via proton symport, irreversible, periplasmatic (NO2t2pp)
   H+ [periplasm] + Nitrite [periplasm] → H+ [cytosol] + Nitrite [cytosol]

787. nitrate transport in via nitrite antiport, periplasmatic (NO3t7pp)
   Nitrite [cytosol] + Nitrate [periplasm] → Nitrite [periplasm] + Nitrate [cytosol]

788. Nitrate diffusion extracellular to periplasm (NO3tex)
   Nitrate [extracellular space] ⇌ Nitrate [periplasm]

789. nitrate transport via ABC system, periplasmatic (NO3abcpp), EC 3.6.3.26
   ATP [cytosol] + H2O [cytosol] + Nitrate [periplasm] → ADP [cytosol] + H+ [cytosol] + Nitrate [cytosol] + phosphate [cytosol]

790. nitrate transport in via proton symport, periplasmatic (NO3t2pp)
   H+ [periplasm] + Nitrate [periplasm] → H+ [cytosol] + Nitrate [cytosol]

791. Nisoldipine (M5) Glucuronide diffusion extracellular to periplasm (NSLDP_M5_GLCtex)
   Nisoldipine (M5) Glucuronide [extracellular space] ⇌ Nisoldipine (M5) Glucuronide [periplasm]

792. Glucuronate transport in via proton symport Nisoldipine (M5) Glucuronide, periplasmatic (NSLDP_M5_GLCt2pp)
   H+ [periplasm] + Nisoldipine (M5) Glucuronide [periplasm] → H+ [cytosol] + Nisoldipine (M5) Glucuronide [cytosol]

793. beta-glucuronidase reaction product export Nisoldipine (M5), periplasmatic (NSLDP_M5tepp)
   Nisoldipine (M5) [cytosol] → Nisoldipine (M5) [periplasm]

794. Nisoldipine (M5) diffusion extracellular to periplasm (NSLDP_M5tex)
   Nisoldipine (M5) [extracellular space] ⇌ Nisoldipine (M5) [periplasm]

795. Norverapamil Glucuronide diffusion extracellular to periplasm (NVERP_GLCtex)
   Norverapamil Glucuronide [extracellular space] ⇌ Norverapamil Glucuronide [periplasm]

796. Glucuronate transport in via proton symport Norverapamil Glucuronide, periplasmatic (NVERP_GLCt2pp)
   H+ [periplasm] + Norverapamil Glucuronide [periplasm] → H+ [cytosol] + Norverapamil Glucuronide [cytosol]

797. Norverapamil diffusion extracellular to periplasm (NVERPtex)
   Norverapamil [extracellular space] ⇌ Norverapamil [periplasm]

798. N-Hydroxylated Phenacetin Glucuronide diffusion extracellular to periplasm (N_OH_PHTN_GLCtex)
   N-Hydroxylated Phenacetin Glucuronide [extracellular space] ⇌ N-Hydroxylated Phenacetin Glucuronide [periplasm]

799. Glucuronate transport in via proton symport N-Hydroxylated Phenacetin Glucuronide, periplasmatic (N_OH_PHTN_GLCt2pp)
   N-Hydroxylated Phenacetin Glucuronide [periplasm] + H+ [periplasm] → N-Hydroxylated Phenacetin Glucuronide [cytosol] + H+ [cytosol]

800. beta-glucuronidase reaction product export N-Hydroxylated Phenacetin, periplasmatic (N_OH_PHTNtepp)
   N-Hydroxylated Phenacetin [cytosol] → N-Hydroxylated Phenacetin [periplasm]

801. N-Hydroxylated Phenacetin diffusion extracellular to periplasm (N_OH_PHTNtex)
   N-Hydroxylated Phenacetin [extracellular space] ⇌ N-Hydroxylated Phenacetin [periplasm]

802. O2 transport in via diffusion, periplasmatic (O2t5ipp)
   O2 [periplasm] → O2 [cytosol]

803. O2 diffusion extracellular to periplasm (O2tex)
   O2 [extracellular space] ⇌ O2 [periplasm]

804. octadecanoate (n-C18:0) diffusion extracellular to periplasm (OCDCAtex)
   octadecanoate (n-C18:0) [extracellular space] ⇌ octadecanoate (n-C18:0) [periplasm]

805. Octadecanoate transport via proton symport, periplasmatic (OCDCAt2pp)
   H+ [periplasm] + octadecanoate (n-C18:0) [periplasm] → H+ [cytosol] + octadecanoate (n-C18:0) [cytosol]

806. O-Desmethylepigalantamine Glucuronide diffusion extracellular to periplasm (ODSM_EGLTMN_GLCtex)
   O-Desmethylepigalantamine Glucuronide [extracellular space] ⇌ O-Desmethylepigalantamine Glucuronide [periplasm]

807. Glucuronate transport in via proton symport O-Desmethylepigalantamine Glucuronide, periplasmatic (ODSM_EGLTMN_GLCt2pp)
   H+ [periplasm] + O-Desmethylepigalantamine Glucuronide [periplasm] → H+ [cytosol] + O-Desmethylepigalantamine Glucuronide [cytosol]

808. beta-glucuronidase reaction product export O-Desmethylepigalantamine, periplasmatic (ODSM_EGLTMNtepp)
   O-Desmethylepigalantamine [cytosol] → O-Desmethylepigalantamine [periplasm]

809. O-Desmethylepigalantamine diffusion extracellular to periplasm (ODSM_EGLTMNtex)
   O-Desmethylepigalantamine [extracellular space] ⇌ O-Desmethylepigalantamine [periplasm]

810. O-Desmethylgalantamine Glucuronide diffusion extracellular to periplasm (ODSM_GLTMN_GLCtex)
   O-Desmethylgalantamine Glucuronide [extracellular space] ⇌ O-Desmethylgalantamine Glucuronide [periplasm]

811. Glucuronate transport in via proton symport O-Desmethylgalantamine Glucuronide, periplasmatic (ODSM_GLTMN_GLCt2pp)
   H+ [periplasm] + O-Desmethylgalantamine Glucuronide [periplasm] → H+ [cytosol] + O-Desmethylgalantamine Glucuronide [cytosol]

812. beta-glucuronidase reaction product export O-Desmethylgalantamine, periplasmatic (ODSM_GLTMNtepp)
   O-Desmethylgalantamine [cytosol] → O-Desmethylgalantamine [periplasm]

813. O-Desmethylgalantamine diffusion extracellular to periplasm (ODSM_GLTMNtex)
   O-Desmethylgalantamine [extracellular space] ⇌ O-Desmethylgalantamine [periplasm]

814. Etravarine Monohydroxylated Glucuronide (M7) diffusion extracellular to periplasm (OH_ETR_GLCtex)
   Etravarine Monohydroxylated Glucuronide (M7) [extracellular space] ⇌ Etravarine Monohydroxylated Glucuronide (M7) [periplasm]

815. Glucuronate transport in via proton symport Etravarine Monohydroxylated Glucuronide (M7), periplasmatic (OH_ETR_GLCt2pp)
   H+ [periplasm] + Etravarine Monohydroxylated Glucuronide (M7) [periplasm] → H+ [cytosol] + Etravarine Monohydroxylated Glucuronide (M7) [cytosol]

816. beta-glucuronidase reaction product export Etravarine Monohydroxylated (M1  M2  M3), periplasmatic (OH_ETRtepp)
   Etravarine Monohydroxylated (M1, M2, M3) [cytosol] → Etravarine Monohydroxylated (M1, M2, M3) [periplasm]

817. Etravarine Monohydroxylated (M1, M2, M3) diffusion extracellular to periplasm (OH_ETRtex)
   Etravarine Monohydroxylated (M1, M2, M3) [extracellular space] ⇌ Etravarine Monohydroxylated (M1, M2, M3) [periplasm]

818. Phenobarbital O-Glucuronide diffusion extracellular to periplasm (OH_PBL_GLCtex)
   Phenobarbital O-Glucuronide [extracellular space] ⇌ Phenobarbital O-Glucuronide [periplasm]

819. Glucuronate transport in via proton symport Phenobarbital O-Glucuronide, periplasmatic (OH_PBL_GLCt2pp)
   H+ [periplasm] + Phenobarbital O-Glucuronide [periplasm] → H+ [cytosol] + Phenobarbital O-Glucuronide [cytosol]

820. beta-glucuronidase reaction product export P-Hydroxyphenobarbital, periplasmatic (OH_PBLtepp)
   P-Hydroxyphenobarbital [cytosol] → P-Hydroxyphenobarbital [periplasm]

821. P-Hydroxyphenobarbital diffusion extracellular to periplasm (OH_PBLtex)
   P-Hydroxyphenobarbital [extracellular space] ⇌ P-Hydroxyphenobarbital [periplasm]

822. Oxalate secretion by diffusion, periplasmatic (OXAtepp)
   oxalate(2-) [cytosol] → oxalate(2-) [periplasm]

823. oxalate(2-) diffusion extracellular to periplasm (OXAtex)
   oxalate(2-) [extracellular space] ⇌ oxalate(2-) [periplasm]

824. phenylacetate diffusion extracellular to periplasm (PACtex)
   phenylacetate [extracellular space] ⇌ phenylacetate [periplasm]

825. phenylacetate transport in via proton symporter, periplasmatic (PACt2rpp)
   H+ [periplasm] + phenylacetate [periplasm] ⇌ H+ [cytosol] + phenylacetate [cytosol]

826. Lead diffusion extracellular to periplasm (PBtex)
   Lead [extracellular space] ⇌ Lead [periplasm]

827. Lead (Pb+2) ABC transporter, periplasmatic (PBtpp)
   ATP [cytosol] + H2O [cytosol] + Lead [cytosol] → ADP [cytosol] + H+ [cytosol] + Lead [periplasm] + phosphate [cytosol]

828. p-Cresol diffusion extracellular to periplasm (PCRESOLtex)
   p-Cresol [extracellular space] ⇌ p-Cresol [periplasm]

829. p-cresol transport via proton symport, periplasmatic (PCRESOLt2rpp)
   H+ [periplasm] + p-Cresol [periplasm] ⇌ H+ [cytosol] + p-Cresol [cytosol]

830. Protoheme diffusion extracellular to periplasm (PHEMEtex)
   Protoheme [extracellular space] ⇌ Protoheme [periplasm]

831. Heme transport via ABC system, periplasmatic (HEMEtipp)
   ATP [cytosol] + H2O [cytosol] + Protoheme [periplasm] → ADP [cytosol] + H+ [cytosol] + Protoheme [cytosol] + phosphate [cytosol]

832. L-phenylalanine diffusion extracellular to periplasm (PHE_Ltex)
   L-phenylalanine [extracellular space] ⇌ L-phenylalanine [periplasm]

833. L-phenylalanine transport via proton symport, periplasmatic (PHEt2pp)
   H+ [periplasm] + L-phenylalanine [periplasm] → H+ [cytosol] + L-phenylalanine [cytosol]

834. Transport of L-Phenylalanine  via Diffusion, periplasmatic (PHEtecpp)
   L-phenylalanine [periplasm] ⇌ L-phenylalanine [cytosol]

835. 3-(3-Hydroxyphenyl)Propionate Glucuronide diffusion extracellular to periplasm (PHPPA_GLCtex)
   3-(3-Hydroxyphenyl)Propionate Glucuronide [extracellular space] ⇌ 3-(3-Hydroxyphenyl)Propionate Glucuronide [periplasm]

836. Glucuronate transport in via proton symport 3-(3-Hydroxyphenyl)Propionate Glucuronide, periplasmatic (PHPPA_GLCt2pp)
   H+ [periplasm] + 3-(3-Hydroxyphenyl)Propionate Glucuronide [periplasm] → H+ [cytosol] + 3-(3-Hydroxyphenyl)Propionate Glucuronide [cytosol]

837. beta-glucuronidase reaction product export 3-(3-hydroxyphenyl)propionate, periplasmatic (PHPPAtepp)
   p-hydroxyphenylpropionic acid [cytosol] → p-hydroxyphenylpropionic acid [periplasm]

838. p-hydroxyphenylpropionic acid diffusion extracellular to periplasm (PHPPAtex)
   p-hydroxyphenylpropionic acid [extracellular space] ⇌ p-hydroxyphenylpropionic acid [periplasm]

839. Phenacetin Glucuronide diffusion extracellular to periplasm (PHTN_GLCtex)
   Phenacetin Glucuronide [extracellular space] ⇌ Phenacetin Glucuronide [periplasm]

840. Glucuronate transport in via proton symport Phenacetin Glucuronide, periplasmatic (PHTN_GLCt2pp)
   H+ [periplasm] + Phenacetin Glucuronide [periplasm] → H+ [cytosol] + Phenacetin Glucuronide [cytosol]

841. Pimelate diffusion extracellular to periplasm (PIMEtex)
   Pimelate [extracellular space] ⇌ Pimelate [periplasm]

842. pimelate transport via diffusion, reversible, periplasmatic (PIMEtrpp)
   Pimelate [periplasm] ⇌ Pimelate [cytosol]

843. phosphate transport via ABC system, periplasmatic (PIabcpp)
   ATP [cytosol] + H2O [cytosol] + phosphate [periplasm] → ADP [cytosol] + H+ [cytosol] + 2 phosphate [cytosol]

844. PIt6b irreversible, periplasmatic (PIt6bipp)
   H+ [periplasm] + phosphate [periplasm] → H+ [cytosol] + phosphate [cytosol]

845. PIt7ir, periplasmatic (PIt7irpp)
   3 Sodium [periplasm] + phosphate [periplasm] → 3 Sodium [cytosol] + phosphate [cytosol]

846. hydrogenphosphate diffusion extracellular to periplasm (PItex)
   phosphate [extracellular space] ⇌ phosphate [periplasm]

847. (R)-Pantothenate diffusion extracellular to periplasm (PNTO_Rtex)
   (R)-Pantothenate [extracellular space] ⇌ (R)-Pantothenate [periplasm]

848. Pantothenate sodium symporter, periplasmatic (PNTOt4pp)
   Sodium [periplasm] + (R)-Pantothenate [periplasm] → Sodium [cytosol] + (R)-Pantothenate [cytosol]

849. Propionate transport via proton symport reversible, periplasmatic (PPAt2rpp)
   H+ [cytosol] + Propionate [cytosol] ⇌ H+ [periplasm] + Propionate [periplasm]

850. propionate diffusion extracellular to periplasm (PPAtex)
   Propionate [extracellular space] ⇌ Propionate [periplasm]

851. Diphosphate exporter, periplasmatic (PPItepp)
   Diphosphate [cytosol] → Diphosphate [periplasm]

852. Diphosphate diffusion extracellular to periplasm (PPItex)
   Diphosphate [extracellular space] ⇌ Diphosphate [periplasm]

853. Phenylpropanoate diffusion extracellular to periplasm (PPPNtex)
   Phenylpropanoate [extracellular space] ⇌ Phenylpropanoate [periplasm]

854. 3-phenylpropionate transport via proton symport, reversible, periplasmatic (PPPNt2rpp)
   H+ [periplasm] + Phenylpropanoate [periplasm] ⇌ H+ [cytosol] + Phenylpropanoate [cytosol]

855. Probenecid Acyl Beta-D-Glucuronide diffusion extracellular to periplasm (PROB_GLCtex)
   Probenecid Acyl Beta-D-Glucuronide [extracellular space] ⇌ Probenecid Acyl Beta-D-Glucuronide [periplasm]

856. Glucuronate transport in via proton symport Probenecid Acyl Beta-D-Glucuronide, periplasmatic (PROB_GLCt2pp)
   H+ [periplasm] + Probenecid Acyl Beta-D-Glucuronide [periplasm] → H+ [cytosol] + Probenecid Acyl Beta-D-Glucuronide [cytosol]

857. beta-glucuronidase reaction product export Probenecid, periplasmatic (PROBtepp)
   Probenecid [cytosol] → Probenecid [periplasm]

858. Probenecid diffusion extracellular to periplasm (PROBtex)
   Probenecid [extracellular space] ⇌ Probenecid [periplasm]

859. Prontosil Glucuronide diffusion extracellular to periplasm (PRONT_GLCtex)
   Prontosil Glucuronide [extracellular space] ⇌ Prontosil Glucuronide [periplasm]

860. Glucuronate transport in via proton symport Prontosil Glucuronide, periplasmatic (PRONT_GLCt2pp)
   H+ [periplasm] + Prontosil Glucuronide [periplasm] → H+ [cytosol] + Prontosil Glucuronide [cytosol]

861. beta-glucuronidase reaction product export Prontosil, periplasmatic (PRONTtepp)
   Prontosil [cytosol] → Prontosil [periplasm]

862. Prontosil diffusion extracellular to periplasm (PRONTtex)
   Prontosil [extracellular space] ⇌ Prontosil [periplasm]

863. Propranolol Glucuronide diffusion extracellular to periplasm (PROPL_GLCtex)
   Propranolol Glucuronide [extracellular space] ⇌ Propranolol Glucuronide [periplasm]

864. Glucuronate transport in via proton symport Propranolol Glucuronide, periplasmatic (PROPL_GLCt2pp)
   H+ [periplasm] + Propranolol Glucuronide [periplasm] → H+ [cytosol] + Propranolol Glucuronide [cytosol]

865. beta-glucuronidase reaction product export Propranolol, periplasmatic (PROPLtepp)
   Propranolol [cytosol] → Propranolol [periplasm]

866. Propranolol diffusion extracellular to periplasm (PROPLtex)
   Propranolol [extracellular space] ⇌ Propranolol [periplasm]

867. L-proline diffusion extracellular to periplasm (PRO_Ltex)
   L-proline [extracellular space] ⇌ L-proline [periplasm]

868. Transport of Proline via Pat4, periplasmatic (PROPAT4tepp)
   L-proline [periplasm] ⇌ L-proline [cytosol]

869. L-proline transport via ABC system, periplasmatic (PROabcpp)
   ATP [cytosol] + H2O [cytosol] + L-proline [periplasm] → ADP [cytosol] + H+ [cytosol] + phosphate [cytosol] + L-proline [cytosol]

870. L proline transport in via proton symport, periplasmatic (PROt2pp)
   H+ [periplasm] + L-proline [periplasm] → H+ [cytosol] + L-proline [cytosol]

871. Na+/Proline-L Symporter, periplasmatic (PROt4pp)
   Sodium [periplasm] + L-proline [periplasm] → Sodium [cytosol] + L-proline [cytosol]

872. Paroxetine Mii Glucuronide diffusion extracellular to periplasm (PRX_MII_GLCtex)
   Paroxetine Mii Glucuronide [extracellular space] ⇌ Paroxetine Mii Glucuronide [periplasm]

873. Glucuronate transport in via proton symport Paroxetine Mii Glucuronide, periplasmatic (PRX_MII_GLCt2pp)
   H+ [periplasm] + Paroxetine Mii Glucuronide [periplasm] → H+ [cytosol] + Paroxetine Mii Glucuronide [cytosol]

874. beta-glucuronidase reaction product export Paroxetine Mii, periplasmatic (PRX_MIItepp)
   Paroxetine Mii [cytosol] → Paroxetine Mii [periplasm]

875. Paroxetine Mii diffusion extracellular to periplasm (PRX_MIItex)
   Paroxetine Mii [extracellular space] ⇌ Paroxetine Mii [periplasm]

876. Paroxetine Mi Glucuronide diffusion extracellular to periplasm (PRX_MI_GLCtex)
   Paroxetine Mi Glucuronide [extracellular space] ⇌ Paroxetine Mi Glucuronide [periplasm]

877. Glucuronate transport in via proton symport Paroxetine Mi Glucuronide, periplasmatic (PRX_MI_GLCt2pp)
   H+ [periplasm] + Paroxetine Mi Glucuronide [periplasm] → H+ [cytosol] + Paroxetine Mi Glucuronide [cytosol]

878. beta-glucuronidase reaction product export Paroxetine Mi, periplasmatic (PRX_MItepp)
   Paroxetine Mi [cytosol] → Paroxetine Mi [periplasm]

879. Paroxetine Mi diffusion extracellular to periplasm (PRX_MItex)
   Paroxetine Mi [extracellular space] ⇌ Paroxetine Mi [periplasm]

880. pitavastatin-glucuronide diffusion extracellular to periplasm (PTVSTGLUCtex)
   pitavastatin-glucuronide [extracellular space] ⇌ pitavastatin-glucuronide [periplasm]

881. Glucuronate transport in via proton symport pitavastatin-glucuronide, periplasmatic (PTVSTGLUCt2pp)
   H+ [periplasm] + pitavastatin-glucuronide [periplasm] → H+ [cytosol] + pitavastatin-glucuronide [cytosol]

882. beta-glucuronidase reaction product export pitavastatin, periplasmatic (PTVSTtepp)
   pitavastatin [cytosol] → pitavastatin [periplasm]

883. pitavastatin diffusion extracellular to periplasm (PTVSTtex)
   pitavastatin [extracellular space] ⇌ pitavastatin [periplasm]

884. pravastatin glucuronide diffusion extracellular to periplasm (PVSGLUCtex)
   pravastatin glucuronide [extracellular space] ⇌ pravastatin glucuronide [periplasm]

885. Glucuronate transport in via proton symport pravastatin glucuronide, periplasmatic (PVSGLUCt2pp)
   H+ [periplasm] + pravastatin glucuronide [periplasm] → H+ [cytosol] + pravastatin glucuronide [cytosol]

886. beta-glucuronidase reaction product export pravastatin, periplasmatic (PVStepp)
   pravastatin [cytosol] → pravastatin [periplasm]

887. pravastatin diffusion extracellular to periplasm (PVStex)
   pravastatin [extracellular space] ⇌ pravastatin [periplasm]

888. Pyridoxamine diffusion extracellular to periplasm (PYDAMtex)
   Pyridoxamine [extracellular space] ⇌ Pyridoxamine [periplasm]

889. Pyridoxamine transport via ECF transporter, periplasmatic (PYDAMabcpp)
   ATP [cytosol] + H2O [cytosol] + Pyridoxamine [periplasm] → ADP [cytosol] + H+ [cytosol] + phosphate [cytosol] + Pyridoxamine [cytosol]

890. Pyridoxine diffusion extracellular to periplasm (PYDXNtex)
   Pyridoxine [extracellular space] ⇌ Pyridoxine [periplasm]

891. Pyridoxine transport via ECF transporter, periplasmatic (PYDXNabcpp)
   ATP [cytosol] + H2O [cytosol] + Pyridoxine [periplasm] → ADP [cytosol] + H+ [cytosol] + phosphate [cytosol] + Pyridoxine [cytosol]

892. Pyridoxal diffusion extracellular to periplasm (PYDXtex)
   Pyridoxal [extracellular space] ⇌ Pyridoxal [periplasm]

893. Pyridoxal transport via ECF transporter, periplasmatic (PYDXabcpp)
   ATP [cytosol] + H2O [cytosol] + Pyridoxal [periplasm] → ADP [cytosol] + H+ [cytosol] + phosphate [cytosol] + Pyridoxal [cytosol]

894. Lactam N-Glucuronide Of R406 diffusion extracellular to periplasm (R406_GLCtex)
   Lactam N-Glucuronide Of R406 [extracellular space] ⇌ Lactam N-Glucuronide Of R406 [periplasm]

895. Glucuronate transport in via proton symport Lactam N-Glucuronide Of R406, periplasmatic (R406_GLCt2pp)
   H+ [periplasm] + Lactam N-Glucuronide Of R406 [periplasm] → H+ [cytosol] + Lactam N-Glucuronide Of R406 [cytosol]

896. beta-glucuronidase reaction product export R406, periplasmatic (R406tepp)
   R406 [cytosol] → R406 [periplasm]

897. R406 diffusion extracellular to periplasm (R406tex)
   R406 [extracellular space] ⇌ R406 [periplasm]

898. Glucuronide R529 diffusion extracellular to periplasm (R529_GLCtex)
   Glucuronide R529 [extracellular space] ⇌ Glucuronide R529 [periplasm]

899. Glucuronate transport in via proton symport Glucuronide R529, periplasmatic (R529_GLCt2pp)
   H+ [periplasm] + Glucuronide R529 [periplasm] → H+ [cytosol] + Glucuronide R529 [cytosol]

900. beta-glucuronidase reaction product export R529, periplasmatic (R529tepp)
   R529 [cytosol] → R529 [periplasm]

901. R529 diffusion extracellular to periplasm (R529tex)
   R529 [extracellular space] ⇌ R529 [periplasm]

902. R788 (Fostamatinib) diffusion extracellular to periplasm (R788tex)
   R788 (Fostamatinib) [extracellular space] ⇌ R788 (Fostamatinib) [periplasm]

903. regorafenib-N-?î?Ö-glucuronide diffusion extracellular to periplasm (REGFNB_GLCtex)
   regorafenib-N-ß-glucuronide [extracellular space] ⇌ regorafenib-N-ß-glucuronide [periplasm]

904. Glucuronate transport in via proton symport regorafenib-glucuronide, periplasmatic (REGFNB_GLCt2pp)
   H+ [periplasm] + regorafenib-N-ß-glucuronide [periplasm] → H+ [cytosol] + regorafenib-N-ß-glucuronide [cytosol]

905. beta-glucuronidase reaction product export regorafenib, periplasmatic (REGFNBtepp)
   Regorafenib [cytosol] → Regorafenib [periplasm]

906. Regorafenib diffusion extracellular to periplasm (REGFNBtex)
   Regorafenib [extracellular space] ⇌ Regorafenib [periplasm]

907. Repaglinide Acyl-Beta-D-Glucuronide diffusion extracellular to periplasm (REP_GLCtex)
   Repaglinide Acyl-Beta-D-Glucuronide [extracellular space] ⇌ Repaglinide Acyl-Beta-D-Glucuronide [periplasm]

908. Glucuronate transport in via proton symport Repaglinide Acyl-Beta-D-Glucuronide, periplasmatic (REP_GLCt2pp)
   H+ [periplasm] + Repaglinide Acyl-Beta-D-Glucuronide [periplasm] → H+ [cytosol] + Repaglinide Acyl-Beta-D-Glucuronide [cytosol]

909. beta-glucuronidase reaction product export Repaglinide, periplasmatic (REPtepp)
   Repaglinide [cytosol] → Repaglinide [periplasm]

910. Repaglinide diffusion extracellular to periplasm (REPtex)
   Repaglinide [extracellular space] ⇌ Repaglinide [periplasm]

911. Riboflavin diffusion extracellular to periplasm (RIBFLVtex)
   Riboflavin [extracellular space] ⇌ Riboflavin [periplasm]

912. riboflavin transport in via proton symport reversible, periplasmatic (RIBFLVt2rpp)
   H+ [periplasm] + Riboflavin [periplasm] ⇌ H+ [cytosol] + Riboflavin [cytosol]

913. D-ribose diffusion extracellular to periplasm (RIB_Dtex)
   D-ribose [extracellular space] ⇌ D-ribose [periplasm]

914. D-ribose transport via ABC system, periplasmatic (RIBabcpp), EC 3.6.3.17
   ATP [cytosol] + H2O [cytosol] + D-ribose [periplasm] → ADP [cytosol] + H+ [cytosol] + phosphate [cytosol] + D-ribose [cytosol]

915. D-ribose transport out via ABC system, periplasmatic (RIBABCtepp)
   ATP [cytosol] + H2O [cytosol] + D-ribose [cytosol] → ADP [cytosol] + H+ [cytosol] + phosphate [cytosol] + D-ribose [periplasm]

916. L-Rhamnose diffusion extracellular to periplasm (RMNtex)
   L-Rhamnose [extracellular space] ⇌ L-Rhamnose [periplasm]

917. L-rhamnose transport via proton symport, periplasmatic (RMNt2pp)
   H+ [periplasm] + L-Rhamnose [periplasm] ⇌ H+ [cytosol] + L-Rhamnose [cytosol]

918. SKF 104557 Carbamyl Glucuronide diffusion extracellular to periplasm (RPN_104557_CB_GLCtex)
   SKF 104557 Carbamyl Glucuronide [extracellular space] ⇌ SKF 104557 Carbamyl Glucuronide [periplasm]

919. Glucuronate transport in via proton symport SKF 104557 Carbamyl Glucuronide, periplasmatic (RPN_104557_CB_GLCt2pp)
   H+ [periplasm] + SKF 104557 Carbamyl Glucuronide [periplasm] → H+ [cytosol] + SKF 104557 Carbamyl Glucuronide [cytosol]

920. beta-glucuronidase reaction product export SKF 104557  (N-Despropyl Ropinirole), periplasmatic (RPN_104557tepp)
   SKF 104557 (N-Despropyl Ropinirole) [cytosol] → SKF 104557 (N-Despropyl Ropinirole) [periplasm]

921. SKF 104557  (N-Despropyl Ropinirole) diffusion extracellular to periplasm (RPN_104557tex)
   SKF 104557 (N-Despropyl Ropinirole) [extracellular space] ⇌ SKF 104557 (N-Despropyl Ropinirole) [periplasm]

922. SKF 96990 Glucuronide diffusion extracellular to periplasm (RPN_96990_GLCtex)
   SKF 96990 Glucuronide [extracellular space] ⇌ SKF 96990 Glucuronide [periplasm]

923. Glucuronate transport in via proton symport SKF 96990 Glucuronide, periplasmatic (RPN_96990_GLCt2pp)
   H+ [periplasm] + SKF 96990 Glucuronide [periplasm] → H+ [cytosol] + SKF 96990 Glucuronide [cytosol]

924. beta-glucuronidase reaction product export SKF 96990, periplasmatic (RPN_96990tepp)
   SKF 96990 [cytosol] → SKF 96990 [periplasm]

925. SKF 96990 diffusion extracellular to periplasm (RPN_96990tex)
   SKF 96990 [extracellular space] ⇌ SKF 96990 [periplasm]

926. SKF 89124 Glucuronide diffusion extracellular to periplasm (RPN_OH_GLCtex)
   SKF 89124 Glucuronide [extracellular space] ⇌ SKF 89124 Glucuronide [periplasm]

927. Glucuronate transport in via proton symport SKF 89124 Glucuronide, periplasmatic (RPN_OH_GLCt2pp)
   H+ [periplasm] + SKF 89124 Glucuronide [periplasm] → H+ [cytosol] + SKF 89124 Glucuronide [cytosol]

928. beta-glucuronidase reaction product export Hydroxy Ropinirole, periplasmatic (RPN_OHtepp)
   Hydroxy Ropinirole [cytosol] → Hydroxy Ropinirole [periplasm]

929. Hydroxy Ropinirole diffusion extracellular to periplasm (RPN_OHtex)
   Hydroxy Ropinirole [extracellular space] ⇌ Hydroxy Ropinirole [periplasm]

930. rosuvastatin-glucuronide diffusion extracellular to periplasm (RSVGLUCtex)
   rosuvastatin-glucuronide [extracellular space] ⇌ rosuvastatin-glucuronide [periplasm]

931. Glucuronate transport in via proton symport rosuvastatin-glucuronide, periplasmatic (RSVGLUCt2pp)
   H+ [periplasm] + rosuvastatin-glucuronide [periplasm] → H+ [cytosol] + rosuvastatin-glucuronide [cytosol]

932. beta-glucuronidase reaction product export rosuvastatin, periplasmatic (RSVtepp)
   rosuvastatin [cytosol] → rosuvastatin [periplasm]

933. rosuvastatin diffusion extracellular to periplasm (RSVtex)
   rosuvastatin [extracellular space] ⇌ rosuvastatin [periplasm]

934. R-6-Hydroxywarfarin Glucuronate diffusion extracellular to periplasm (R_6OH_WARF_GLCtex)
   R-6-Hydroxywarfarin Glucuronate [extracellular space] ⇌ R-6-Hydroxywarfarin Glucuronate [periplasm]

935. Glucuronate transport in via proton symport R-6-Hydroxywarfarin Glucuronate, periplasmatic (R_6OH_WARF_GLCt2pp)
   R-6-Hydroxywarfarin Glucuronate [periplasm] + H+ [periplasm] → R-6-Hydroxywarfarin Glucuronate [cytosol] + H+ [cytosol]

936. beta-glucuronidase reaction product export R-6-Hydroxywarfarin, periplasmatic (R_6OH_WARFtepp)
   R-6-Hydroxywarfarin [cytosol] → R-6-Hydroxywarfarin [periplasm]

937. R-6-Hydroxywarfarin diffusion extracellular to periplasm (R_6OH_WARFtex)
   R-6-Hydroxywarfarin [extracellular space] ⇌ R-6-Hydroxywarfarin [periplasm]

938. R-7-Hydroxy Warfarin Glucuronate diffusion extracellular to periplasm (R_7OH_WARF_GLCtex)
   R-7-Hydroxy Warfarin Glucuronate [extracellular space] ⇌ R-7-Hydroxy Warfarin Glucuronate [periplasm]

939. Glucuronate transport in via proton symport R-7-Hydroxy Warfarin Glucuronate, periplasmatic (R_7OH_WARF_GLCt2pp)
   R-7-Hydroxy Warfarin Glucuronate [periplasm] + H+ [periplasm] → R-7-Hydroxy Warfarin Glucuronate [cytosol] + H+ [cytosol]

940. beta-glucuronidase reaction product export R-7-Hydroxywarfarin, periplasmatic (R_7OH_WARFtepp)
   R-7-Hydroxywarfarin [cytosol] → R-7-Hydroxywarfarin [periplasm]

941. R-7-Hydroxywarfarin diffusion extracellular to periplasm (R_7OH_WARFtex)
   R-7-Hydroxywarfarin [extracellular space] ⇌ R-7-Hydroxywarfarin [periplasm]

942. R-8-Hydroxywarfarin Glucuronate diffusion extracellular to periplasm (R_8OH_WARF_GLCtex)
   R-8-Hydroxywarfarin Glucuronate [extracellular space] ⇌ R-8-Hydroxywarfarin Glucuronate [periplasm]

943. Glucuronate transport in via proton symport R-8-Hydroxywarfarin Glucuronate, periplasmatic (R_8OH_WARF_GLCt2pp)
   R-8-Hydroxywarfarin Glucuronate [periplasm] + H+ [periplasm] → R-8-Hydroxywarfarin Glucuronate [cytosol] + H+ [cytosol]

944. beta-glucuronidase reaction product export R-8-Hydroxywarfarin, periplasmatic (R_8OH_WARFtepp)
   R-8-Hydroxywarfarin [cytosol] → R-8-Hydroxywarfarin [periplasm]

945. R-8-Hydroxywarfarin diffusion extracellular to periplasm (R_8OH_WARFtex)
   R-8-Hydroxywarfarin [extracellular space] ⇌ R-8-Hydroxywarfarin [periplasm]

946. Salicin diffusion extracellular to periplasm (SALCNtex)
   Salicin [extracellular space] ⇌ Salicin [periplasm]

947. salicin transport via PEP:Pyr PTS, periplasmatic (SALCptspp)
   Phosphoenolpyruvate [cytosol] + Salicin [periplasm] → Pyruvate [cytosol] + Salicin 6-phosphate [cytosol]

948. D-glucitol diffusion extracellular to periplasm (SBT_Dtex)
   D-glucitol [extracellular space] ⇌ D-glucitol [periplasm]

949. D sorbitol transport via PEPPyr PTS, periplasmatic (SBTptspp)
   Phosphoenolpyruvate [cytosol] + D-glucitol [periplasm] → Pyruvate [cytosol] + D-Sorbitol 6-phosphate [cytosol]

950. beta-glucuronidase reaction product export Sb-611855 (Intermediate Of M3), periplasmatic (SB_611855tepp)
   Sb-611855 (Intermediate Of M3) [cytosol] → Sb-611855 (Intermediate Of M3) [periplasm]

951. Sb-611855 (Intermediate Of M3) diffusion extracellular to periplasm (SB_611855tex)
   Sb-611855 (Intermediate Of M3) [extracellular space] ⇌ Sb-611855 (Intermediate Of M3) [periplasm]

952. beta-glucuronidase reaction product export Sb_Y (Intermediate Of M4), periplasmatic (SB_Ytepp)
   Sb_Y (Intermediate Of M4) [cytosol] → Sb_Y (Intermediate Of M4) [periplasm]

953. Sb_Y (Intermediate Of M4) diffusion extracellular to periplasm (SB_Ytex)
   Sb_Y (Intermediate Of M4) [extracellular space] ⇌ Sb_Y (Intermediate Of M4) [periplasm]

954. SCH 488128 diffusion extracellular to periplasm (SCH_488128tex)
   SCH 488128 [extracellular space] ⇌ SCH 488128 [periplasm]

955. Glucuronate transport in via proton symport SCH 488128, periplasmatic (SCH_488128t2pp)
   H+ [periplasm] + SCH 488128 [periplasm] → H+ [cytosol] + SCH 488128 [cytosol]

956. SCH 57871 Glucuronide diffusion extracellular to periplasm (SCH_57871_GLCtex)
   SCH 57871 Glucuronide [extracellular space] ⇌ SCH 57871 Glucuronide [periplasm]

957. Glucuronate transport in via proton symport SCH 57871 Glucuronide, periplasmatic (SCH_57871_GLCt2pp)
   H+ [periplasm] + SCH 57871 Glucuronide [periplasm] → H+ [cytosol] + SCH 57871 Glucuronide [cytosol]

958. beta-glucuronidase reaction product export SCH 57871, periplasmatic (SCH_57871tepp)
   SCH 57871 [cytosol] → SCH 57871 [periplasm]

959. SCH 57871 diffusion extracellular to periplasm (SCH_57871tex)
   SCH 57871 [extracellular space] ⇌ SCH 57871 [periplasm]

960. selenite diffusion extracellular to periplasm (SELNItex)
   selenite [extracellular space] ⇌ selenite [periplasm]